Starch and sucrose metabolism in Bacteroides sp 1 1 30
Subsystem of AGORA2 Bacteroides sp 1 1 30, a genome-scale metabolic model of Bacteroides sp 1 1 30, version 2.01. It holds 12 reactions and 20 genes.

- Maltose + maltotriose => D-glucose + Maltotetraose in the cytosol. Amylomaltase (maltotriose) (EC 2.4.1.25), encoded by 457387.3.peg.1097. MetaNetX MNXR94163.
- H2O + alpha-Methyl-D-glucoside <=> D-glucose + methanol in the cytosol. beta-glucosidase (methyl-alpha-D-glucoside) (EC 3.2.1.21), encoded by 457387.3.peg.1364 or 457387.3.peg.1688 or (457387.3.peg.2242 and 457387.3.peg.2243) or 457387.3.peg.2649 or (457387.3.peg.2670 and 457387.3.peg.4155) or 457387.3.peg.2922 or 457387.3.peg.3499. MetaNetX MNXR94312.
- H2O + beta-Methylglucoside <=> D-glucose + methanol in the cytosol. beta-glucosidase (EC 3.2.1.21), encoded by 457387.3.peg.1364 or 457387.3.peg.1688 or (457387.3.peg.2242 and 457387.3.peg.2243) or 457387.3.peg.2649 or (457387.3.peg.2670 and 457387.3.peg.4155) or 457387.3.peg.2922 or 457387.3.peg.3499. MetaNetX MNXR94313.
- Maltose + Maltotetraose => D-glucose + maltopentaose in the cytosol. Amylomaltase (maltotetraose) (EC 2.4.1.25), encoded by 457387.3.peg.1097. MetaNetX MNXR94164.
- Maltose + maltopentaose => D-glucose + Maltohexaose in the cytosol. Amylomaltase (maltopentaose) (EC 2.4.1.25), encoded by 457387.3.peg.1097. MetaNetX MNXR94165.
- Maltose + Maltohexaose => D-glucose + maltoheptaose in the cytosol. Amylomaltase (maltohexaose) (EC 2.4.1.25), encoded by 457387.3.peg.1097. MetaNetX MNXR94166.
- cellobiose + H2O => 2 D-glucose in the cytosol. 1,4-beta-D-Glucan glucohydrolase (EC 3.2.1.21), encoded by 457387.3.peg.1364 or 457387.3.peg.1688 or (457387.3.peg.2242 and 457387.3.peg.2243) or 457387.3.peg.2649 or (457387.3.peg.2670 and 457387.3.peg.4155) or 457387.3.peg.2922 or 457387.3.peg.3499. MetaNetX MNXR6106.
- H2O + Sucrose 6-phosphate => D-Fructose + D-Glucose 6-phosphate in the cytosol. beta-fructofuranosidase (EC 3.2.1.26), encoded by 457387.3.peg.4255. MetaNetX MNXR82862.
- Glycogen + H+ + phosphate <=> D-Glucose 1-phosphate + glycogen(n-1) in the cytosol. Glycogen phosphorylase (EC 2.4.1.1), encoded by 457387.3.peg.3208 or 457387.3.peg.763.
- CTP + D-Glucose 1-phosphate + H+ <=> CDPglucose + Diphosphate in the cytosol. Glucose-1-phosphate cytidylyltransferase (EC 2.7.7.33), encoded by 457387.3.peg.3375. MetaNetX MNXR71287.
- H2O + Maltose => 2 D-glucose in the cytosol. Alpha-Glucosidase (EC 3.2.1.20), encoded by (457387.3.peg.1949 and 457387.3.peg.2859 and 457387.3.peg.4503) or 457387.3.peg.2040 or 457387.3.peg.2361. KEGG R00028; MetaNetX MNXR101350.
- Acetyl-CoA + Maltose <=> Acetyl-maltose + CoA in the cytosol. maltose O-acetyltransferase (EC 2.3.1.79), encoded by 457387.3.peg.1830. MetaNetX MNXR3392.

Genes: 457387.3.peg.1097, 457387.3.peg.1364, 457387.3.peg.1688, 457387.3.peg.2242, 457387.3.peg.2243, 457387.3.peg.2649, 457387.3.peg.2670, 457387.3.peg.4155, 457387.3.peg.2922, 457387.3.peg.3499, 457387.3.peg.4255, 457387.3.peg.3375, 457387.3.peg.3208, 457387.3.peg.763, 457387.3.peg.1949, 457387.3.peg.2859, 457387.3.peg.4503, 457387.3.peg.2040, 457387.3.peg.2361, 457387.3.peg.1830